One subsystem of AGORA2 Pseudomonas aeruginosa 9BR, a genome-scale metabolic model of Pseudomonas aeruginosa 9BR, version 2.01: 9 reactions and 12 genes.
Reactions are grouped by the subsystem they have in other AGORA2 strains.

1. Ferrochelatase, Cytosol
   Fe2+ + Protoporphyrin → 2 H+ + Protoheme  (cytoplasm)
   Genes: GW5_RS0127215
   MetaNetX MNXR70157

2. Heme O synthase, EC 2.5.1.-
   Farnesyl diphosphate + H2O + Protoheme → Heme O + Diphosphate  (cytoplasm)
   Genes: GW5_RS0107355 or GW5_RS0100615
   MetaNetX MNXR83103

3. glutamate-1-semialdehyde aminotransferase, EC 5.4.3.8
   L-Glutamate 1-semialdehyde ⇌ 5-Amino-4-oxopentanoate  (cytoplasm)
   Genes: GW5_RS0122845
   MetaNetX MNXR2422

4. Porphobilinogen Synthase, EC 4.2.1.24
   2 5-Amino-4-oxopentanoate → 2 H2O + H+ + Porphobilinogen  (cytoplasm)
   Genes: GW5_RS0130340
   Rhea 24067; KEGG R00036; MetaNetX MNXR103095

5. Hydroxymethylbilane Synthase, EC 2.5.1.61, 4.3.1.8
   H2O + 4 Porphobilinogen → Hydroxymethylbilane + 4 Ammonium  (cytoplasm)
   Genes: GW5_RS0130430
   Rhea 13188; KEGG R00084; MetaNetX MNXR100658

6. Uroporphyrinogen-Iii Synthase, EC 4.2.1.75
   Hydroxymethylbilane → H2O + Uroporphyrinogen III  (cytoplasm)
   Genes: GW5_RS0130425 or GW5_RS0104355 or WP_019725842.1 or WP_004348281.1
   KEGG R03165; MetaNetX MNXR105139

7. Uroporphyrinogen Decarboxylase (Uroporphyrinogen Iii), EC 4.1.1.37
   4 H+ + Uroporphyrinogen III → 4 CO2 + Coproporphyrinogen III  (cytoplasm)
   Genes: GW5_RS0129215
   KEGG R03197; MetaNetX MNXR105140

8. Coproporphyrinogen Oxidase (O2 Required), EC 1.3.3.3
   Coproporphyrinogen III + 2 H+ + O2 → 2 CO2 + 2 H2O + Protoporphyrinogen IX  (cytoplasm)
   Genes: GW5_RS0100150
   Rhea 18260; KEGG R03220; MetaNetX MNXR96880

9. uroporphyrinogen decarboxylase (uroporphyrinogen I), EC 4.1.1.37
   UroporphyrinogenI + 4 H+ → 4 CO2 + Coproporphyrinogen I  (cytoplasm)
   Genes: GW5_RS0129215
   MetaNetX MNXR5289

Genes: GW5_RS0100150, GW5_RS0127215, GW5_RS0122845, GW5_RS0107355, GW5_RS0100615, GW5_RS0130430, GW5_RS0130340, GW5_RS0130425, GW5_RS0104355, WP_019725842.1, WP_004348281.1, GW5_RS0129215

Subsystem: Heme synthesis